BmicrotiRI (maureencarey/paradigm): Energy Metabolism
Organism: an organism or community that the file does not name
5 reactions and 4 genes.
The model file names no subsystems; reactions are grouped by the subsystem or pathway that their identifiers have in BiGG, VMH, KEGG or MetaCyc, so a group may be only a fragment of its pathway.

1. ATP synthase (10 protons for three ATP) (ATPS10_3)
   3 ADP [cytosol] + 10 H+ [extracellular space] + 3 Phosphate [cytosol] => 3 ATP [cytosol] + 3 H2O [cytosol] + 7 H+ [cytosol]
   Genes: BMR1_02g01245-t32_1-p1 and BmR1_04g05605-t32_1-p1
   MetaNetX MNXR96134

2. NADH dehydrogenase (NADHDH)
   3 H+ [cytosol] + NADH [cytosol] + Ubiquinone [cytosol] => 2 H+ [extracellular space] + NAD+ [cytosol] + Ubiquinol [cytosol]
   Genes: BMR1_02g01860-t32_1-p1
   MetaNetX MNXR101877

3. Cytochrome-c oxidase (2 protons translocated) periplasm (CYOO2pp), EC 1.9.3.1
   2 Ferrocytochrome C [cytosol] + 4 H+ [cytosol] + 0.5 O2 [cytosol] => 2 Ferricytochrome c [cytosol] + H2O [cytosol] + 2 H+ [periplasm]
   Genes: BmR1_mt00005-t36_1-p1
   MetaNetX MNXR96969

4. Ferredoxin NADPH linked hydrogenase (HYDFDN2r)
   Ferredoxin (oxidized form 4:2) + 2 Hydrogen + NADP+ => Ferredoxin (reduced form 4:2) + 3 H+ + NADPH  (cytosol)
   Genes: BMR1_02g01860-t32_1-p1
   MetaNetX MNXR100760

5. Ferredoxin NADH linked hydrogenase (HYDFDN)
   Ferredoxin (reduced form 4:2) + 3 H+ + NADH => Ferredoxin (oxidized form 4:2) + 2 Hydrogen + NAD+  (cytosol)
   Genes: BMR1_02g01860-t32_1-p1
   MetaNetX MNXR100759